# Cardiolipin Biosynthesis CL(i-12:0/i-18:0/i-14:0/i-20:0) (SMP0053159, PW054067)

Organism: Homo sapiens
Category: Disease

## Summary
Cardiolipin (CL) is an important component of the inner mitochondrial membrane where it constitutes about 20% of the total lipid composition. It is essential for the optimal function of numerous enzymes that are involved in mitochondrial energy metabolism. (Wikipedia) Cardiolipin biosynthesis occurs mainly in the mitochondria, but there also exists an alternative synthesis route for CDP-diacylglycerol that takes place in the endoplasmic reticulum. This second route may supplement this pathway. All membrane-localized enzymes are coloured dark green in the image. First, dihydroxyacetone phosphate (or glycerone phosphate) from glycolysis is used by the cytosolic enzyme glycerol-3-phosphate dehydrogenase [NAD(+)] to synthesize sn-glycerol 3-phosphate. Second, the mitochondrial outer membrane enzyme glycerol-3-phosphate acyltransferase esterifies an acyl-group to the sn-1 position of sn-glycerol 3-phosphate to form 1-acyl-sn-glycerol 3-phosphate (lysophosphatidic acid or LPA). Third, the enzyme 1-acyl-sn-glycerol-3-phosphate acyltransferase converts LPA into phosphatidic acid (PA or 1,2-diacyl-sn-glycerol 3-phosphate) by esterifying an acyl-group to the sn-2 position of the glycerol backbone. PA is then transferred to the inner mitochondrial membrane to continue cardiolipin synthesis. Fourth, magnesium-dependent phosphatidate cytidylyltransferase catalyzes the conversion of PA into CDP-diacylglycerol. Fifth, CDP-diacylglycerol--glycerol-3-phosphate 3-phosphatidyltransferase synthesizes phosphatidylglycerophosphate (PGP). Sixth, phosphatidylglycerophosphatase and protein-tyrosine phosphatase dephosphorylates PGP to form phosphatidylglycerol (PG). Last, cardiolipin synthase catalyzes the synthesis of cardiolipin by transferring a phosphatidyl group from a second CDP-diacylglycerol to PG. It requires a divalent metal cation cofactor. Newly synthesized cardiolipins undergo remodeling, a process carried out by the enzyme tafazzin. A mutated tafazzin gene disrupts this post-synthetic remodeling and causes Barth syndrome (BTHS), an X-linked human disease (PMID: 16973164). BTHS patients seem to lack acyl specificity and consequently, many potential cardiolipin species can exist (PMID: 16226238).

## Steps
1. NADH + Dihydroxyacetone phosphate + Hydrogen Ion => NAD + Glycerol 3-phosphate; catalyst: Glycerol-3-phosphate dehydrogenase [NAD(+)], cytoplasmic (GPD1)
2. Isododecanoyl-CoA + Glycerol 3-phosphate => Coenzyme A + LPA(i-12:0/0:0); catalyst: Glycerol-3-phosphate acyltransferase 1, mitochondrial (GPAM)
3. LPA(i-12:0/0:0) + Isooctadecanoyl-CoA => Coenzyme A + PA(i-12:0/i-18:0); catalyst: 1-acyl-sn-glycerol-3-phosphate acyltransferase epsilon (AGPAT5)
4. Cytidine triphosphate + PA(i-12:0/i-18:0) => CDP-DG(i-12:0/i-18:0) + Pyrophosphate; catalyst: Phosphatidate cytidylyltransferase 2 (CDS2); EC 2.7.7.41
5. CDP-DG(i-12:0/i-18:0) + Glycerol 3-phosphate => Cytidine monophosphate + PGP(i-12:0/i-18:0); catalyst: CDP-diacylglycerol--glycerol-3-phosphate 3-phosphatidyltransferase, mitochondrial (PGS1); EC 2.7.8.5
6. Water + PGP(i-12:0/i-18:0) => PG(i-12:0/i-18:0) + Phosphate; catalyst: Phosphatidylglycerophosphatase and protein-tyrosine phosphatase 1 (PTPMT1)
7. CDP-DG(i-14:0/i-20:0) + PG(i-12:0/i-18:0) => Cytidine monophosphate + CL(i-12:0/i-18:0/i-14:0/i-20:0); catalyst: Cardiolipin synthase (CRLS1)

## Linked pathways
Glycolysis via Dihydroxyacetone phosphate

## Proteins
Phosphatidate cytidylyltransferase 2 (CDS2, O95674); Cardiolipin synthase (CRLS1, Q9UJA2); CDP-diacylglycerol--glycerol-3-phosphate 3-phosphatidyltransferase, mitochondrial (PGS1, Q32NB8); Glycerol-3-phosphate acyltransferase 1, mitochondrial (GPAM, Q9HCL2); Glycerol-3-phosphate dehydrogenase [NAD(+)], cytoplasmic (GPD1, P21695); Phosphatidylglycerophosphatase and protein-tyrosine phosphatase 1 (PTPMT1, Q8WUK0); 1-acyl-sn-glycerol-3-phosphate acyltransferase epsilon (AGPAT5, Q9NUQ2)

## Metabolites
CDP-DG(i-12:0/i-18:0); CDP-DG(i-14:0/i-20:0); CL(i-12:0/i-18:0/i-14:0/i-20:0); Coenzyme A; Cytidine monophosphate; Cytidine triphosphate; Dihydroxyacetone phosphate; Glycerol 3-phosphate; Hydrogen Ion; Isododecanoyl-CoA; Isooctadecanoyl-CoA; LPA(i-12:0/0:0); NAD; NADH; PA(i-12:0/i-18:0); PG(i-12:0/i-18:0); PGP(i-12:0/i-18:0); Phosphate; Pyrophosphate; Water

## References
PMID 16678169, PMID 21173190, PMID 22409430, PMID 18238778, PMID 16460752, PMID 24549054, PMID 7772607, PMID 14702039, PMID 17974005